seed:Threonine anaerobic catabolism gene cluster/Threonine to PropanoylCoA in Escherichia coli K-12
Subsystem of Escherichia coli str. K-12 substr. MG1655 merged with RP_model_1_1 (brsynth/rptools), a genome-scale metabolic model of Escherichia coli K-12. It holds 3 reactions and 9 genes.
The model file names no subsystems; reactions are grouped by the subsystem or pathway that their identifiers have in BiGG, VMH, KEGG or MetaCyc, so a group may be only a fragment of its pathway.

reaction | equation | compartment | EC | gene rule | PMID
R32A68C5A | L-threonine -> NH4(+) + 2-oxobutanoate | cytoplasm | 4.3.1.19 | ILVA_ECOLI or SDHL_ECOLI or SDHM_ECOLI or TDCB_ECOLI | -
R4E132314 | CoA + 2-oxobutanoate -> formate + propanoyl-CoA | cytoplasm | 2.3.1.54 | (GRCA_ECOLI and PFLA_ECOLI and PFLB_ECOLI) or (PFLA_ECOLI and PFLB_ECOLI) or (PFLA_ECOLI and TDCE_ECOLI) | -
R95F11FCA | propanoyl phosphate + ADP <-> ATP + propanoate | cytoplasm | 2.7.2.1, 2.7.2.15 | TDCD_ECOLI | -